One subsystem of AGORA2 Helicobacter pylori R036d, a genome-scale metabolic model of Helicobacter pylori R036d, version 2.01: 18 reactions and 9 genes.
Reactions are grouped by the subsystem they have in other AGORA2 strains.

- Aldophosphamide + H+ + NADH <=> Alcophosphamide + NAD+ in the cytoplasm. alcophosphamide:NAD+ oxidoreductase, encoded by OUI_RS04830.
- H2O + NAD+ + o-Formylbenzoic acid <=> 2 H+ + NADH + Phthalate in the cytoplasm. 2-carboxybenzaldehyde dehydrogenase, encoded by OUI_RS08215 or WP_000861049.1.
- cis-3-Chloro-2-propene-1-ol + NAD+ <=> cis-3-Chloroallyl aldehyde + H+ + NADH in the cytoplasm. cis-3-Chloro-2-propene-1-ol:NAD+ oxidoreductase, encoded by OUI_RS04830.
- 5-Deoxy-5-fluorocytidine + H2O + H+ <=> 5-Deoxy-5-fluorouridine + Ammonium in the cytoplasm. 5-deoxy-5-fluorocytidine aminohydrolase, encoded by OUI_RS05655.
- formaldehyde + Mycothiol + NAD+ <=> H+ + NADH + S-Formylmycothiol in the cytoplasm. formaldehyde:NAD+ oxidoreductase (mycothiol-formylating), encoded by WP_000861049.1 or OUI_RS08215.
- ATP + Guanidinoethyl methyl phosphate <=> ADP + H+ + N-Phosphoguanidinoethyl methyl phosphate in the cytoplasm. ATP:guanidinoethyyl-methyl-phosphate phosphotransferase, encoded by OUI_RS04555.
- Chloral Hydrate + H+ + NADH => Trichloroethanol + H2O + NAD+ in the cytoplasm. Trichloroethanol:NAD+ Oxidoreductase (EC 1.1.1.1), encoded by OUI_RS04830. KEGG R07105.
- 2-Hydroxy-4-hydroxymethyl-benzaldehyde + H2O + NAD+ <=> 4-Hydroxymethylsalicylate + 2 H+ + NADH in the cytoplasm. 4-Hydroxymethylsalicylaldehyde: NAD+ Oxidoreductase, encoded by OUI_RS08215 or WP_000861049.1.
- 1-Hydroxy-2-naphthaldehyde + H2O + NAD+ <=> 1-Hydroxy-2-naphthoate + 2 H+ + NADH in the cytoplasm. 1-Hydroxy-2-naphthaldehyde: NAD+ Oxidoreductase, encoded by WP_000861049.1 or OUI_RS08215.
- 4-Hydroxy-5-phenyltetrahydro-1,3-oxazin-2-one + NAD+ <=> 5-Phenyl-1,3-oxazinane-2,4-dione + H+ + NADH in the cytoplasm. 4-hydroxy-5-phenyltetrahydro-1,3-oxazin-2-one:NAD+ oxidoreductase, encoded by OUI_RS04830.
- ATP + Deoxy-5-methylcytidylate <=> 5-Methyldeoxycytidine diphosphate + ADP in the cytoplasm. ATP:5-methyldeoxycytidine-5-phosphate phosphotransferase, encoded by WP_001148056.1.
- H2O + 2-Hydroxy-3-methylbenzaldehyde + NAD+ <=> 3-Methylsalicylate + 2 H+ + NADH in the cytoplasm. 3-Methylsalicylaldehyde: NAD+ Oxidoreductase, encoded by WP_000861049.1 or OUI_RS08215.
- 1-Naphthaldehyde + H2O + NAD+ <=> alpha-Naphthoic acid + 2 H+ + NADH in the cytoplasm. 1-Naphthaldehyde: NAD+ Oxidoreductase, encoded by OUI_RS08215 or WP_000861049.1.
- 2-Naphthaldehyde + H2O + NAD+ <=> beta-Naphthoic acid + 2 H+ + NADH in the cytoplasm. 2-Naphthaldehyde: NAD+ Oxidoreductase, encoded by WP_000861049.1 or OUI_RS08215.
- 2-Phenyl-1,3-propanediol monocarbamate + NAD+ <=> 3-Carbamoyl-2-phenylpropionaldehyde + H+ + NADH in the cytoplasm. 2-phenyl-1,3-propanediol monocarbamate:NAD+ oxidoreductase, encoded by OUI_RS04830.
- NAD+ + trans-3-Chloro-2-propene-1-ol <=> H+ + NADH + trans-3-Chloroallyl aldehyde in the cytoplasm. trans-3-Chloro-2-propene-1-ol:NAD+ oxidoreductase, encoded by OUI_RS04830.
- 6-Thioinosine 5-monophosphate + H2O + NAD+ <=> 6-Thioxanthine 5-monophosphate + H+ + NADH in the cytoplasm. 6-thioinosine 5-monophosphate:NAD+ oxidoreductase, encoded by WP_001221695.1.
- ATP + Viomycin <=> ADP + H+ + O-Phosphoviomycin in the cytoplasm. ATP:viomycin O-phosphotransferase, encoded by OUI_RS06250 or WP_001279238.1.

Subsystem: Xenobiotics metabolism